33959.508 (emmamglass/ProbioticsAndWomensHealth): Exchange and demand reactions
Organism: Lactobacillus johnsonii
49 reactions.

Boundary reactions, extracellular, both ways: Pyridoxol; K+; XAN; Deoxyinosine; L-Histidine; L-Methionine; 5-Hydroxyisourate; L-Cysteine; Co2+; Ca2+; Phosphate; Citrulline; Mg; L-Tryptophan; Sulfate; L-Leucine; BIOT; Deoxyuridine; Fe2+; Riboflavin; Thiamin; Nicotinamide; Folate; H2CO3; D-Ribose; L-Valine; L-Phenylalanine; Deoxyadenosine; PAN; Na+; L-Tyrosine; L-Proline; Mn2+; Cl-; L-Glutamate; H+; H2O; L-Alanine; L-Arginine; L-Asparagine; L-Aspartate; L-Glutamine; Glycine; L-Isoleucine; L-Lysine; L-Serine; L-Threonine; D-Glucose.
Boundary reactions, cytosol, leaves the system: Biomass.